blankName (saracardoso/Metabolic_Models): Alanine, aspartate and glutamate metabolism
Organism: Homo sapiens
37 reactions and 37 genes.

1. MAR03822, EC 1.5.1.12
   1-pyrroline-5-carboxylate + 2 H2O + NAD+ -> glutamate + H+ + NADH  (mitochondria)
   Genes: ALDH4A1 Closed in the default model.

2. MAR03804, EC 1.4.1.3
   AKG + 2 H+ + NADPH + NH3 <-> glutamate + H2O + NADP+  (mitochondria)
   Genes: GLUD1 or GLUD2
   Evidence: PMID 11254391, 3377777

3. MAR04109, EC 2.6.1.2
   AKG + alanine <-> glutamate + pyruvate  (mitochondria)
   Genes: GPT2
   Evidence: PMID 15663181, 2088925, 454616

4. MAR04693, EC 2.6.1.19
   4-aminobutyrate + AKG <-> glutamate + succinate semialdehyde  (mitochondria)
   Genes: ABAT

5. MAR04287, EC 1.2.1.16
   H2O + NADP+ + succinate semialdehyde -> 2 H+ + NADPH + succinate  (mitochondria)
   Genes: LDHA
   Evidence: PMID 4066712, 7814412

6. MAR04285, EC 1.2.1.24, 1.2.1.16
   H2O + NAD+ + succinate semialdehyde -> 2 H+ + NADH + succinate  (mitochondria)
   Genes: ALDH5A1 or KIAA0319
   Evidence: PMID 3190233, 656447, 7616245, 7814412 Closed in the default model.

7. Formation of 4-Hydroxy-Butyrate, EC 2.3.1.9
   H+ + NADH + succinate semialdehyde -> NAD+ + 4-Hydroxy-Butyrate  (mitochondria)
   Evidence: PMID 9553943, 3126356

8. MAR04197, EC 2.6.1.15, 2.6.1.63
   glutamine + pyruvate -> 2-oxoglutaramate + alanine  (mitochondria)
   Genes: AADAT or KYAT3
   Evidence: PMID 12850267, 1296212, 3003500, 4762917, 4797019, 4822504, 5059882

9. MAR04115, EC 3.5.1.3
   2-oxoglutaramate + H2O -> AKG + H+ + NH3  (mitochondria)
   Genes: NIT2
   Evidence: PMID 3003502, 319948, 4436326, 5114531, 894284

10. MAR03802, EC 1.4.1.3
   AKG + 2 H+ + NADH + NH3 -> glutamate + H2O + NAD+  (mitochondria)
   Genes: GLUD1 or GLUD2
   Evidence: PMID 11254391, 3377777 Closed in the default model.

11. MAR03827, EC 2.6.1.1
   AKG + aspartate -> glutamate + OAA  (mitochondria)
   Genes: GOT2
   Evidence: PMID 3207426, 7499788, 7719646 Closed in the default model.

12. MAR03865, EC 2.6.1.1, 2.6.1.7
   3-sulfinoalanine + AKG + H+ -> 3-sulfinylpyruvic acid + glutamate  (mitochondria)
   Genes: GOT2 Closed in the default model.

13. MAR06780, EC 2.6.1.5, 2.6.1.57, 2.6.1.1
   AKG + tyrosine -> 4-hydroxyphenylpyruvate + glutamate  (mitochondria)
   Genes: GOT2 or TAT Closed in the default model.

14. MAR03862, EC 3.4.19.5
   asparagine + H2O -> aspartate + H+ + NH3  (mitochondria)
   Genes: ASRGL1 or ASPG Closed in the default model.

15. MAR08626
   acetyl-CoA + aspartate -> CoA + H+ + N-acetyl-L-aspartate  (mitochondria)
   Genes: ASPNAT Closed in the default model.

16. MAR03870, EC 1.8.1.7
   GSSG + H+ + NADPH -> 2 GSH + NADP+  (mitochondria)
   Genes: GSR
   Evidence: PMID 10708558, 10781871, 1154381, 12821209, 237922, 3003504, 31912, 4380255, 6170346, 8981046, 9621574

17. MAR03873, EC 6.3.4.16
   2 ATP + CO2 + H2O + NH3 -> 2 ADP + carbamoyl-phosphate + 2 H+ + Pi  (mitochondria)
   Genes: CPS1
   Evidence: PMID 15897806, 175068, 2893372, 3886433, 4347313, 7248316 Closed in the default model.

18. MAR08654, EC 6.3.4.16
   2 ATP + HCO3- + NH3 -> 2 ADP + carbamoyl-phosphate + H+ + Pi  (mitochondria)
   Genes: CPS1 Closed in the default model.

19. MAR03892, EC 3.5.1.2, 3.5.1.38
   glutamine + H2O -> glutamate + H+ + NH3  (mitochondria)
   Genes: GLS
   Evidence: PMID 11015561, 11130979, 17267261, 6704422

20. MAR04118, EC 1.8.1.7
   GSSG + H+ + NADPH -> 2 GSH + NADP+  (cytosol)
   Genes: GSR
   Evidence: PMID 10708558, 10781871, 1154381, 12821209, 237922, 3003504, 31912, 4380255, 6170346, 8981046, 9621574

21. MAR06969, EC 3.5.1.15
   H2O + N-acetyl-L-asparagine -> acetate + asparagine  (cytosol)
   Genes: ASPA or ACY3
   Evidence: PMID 10837925, 8252036 Closed in the default model.

22. MAR04172, EC 3.5.1.1, 3.5.1.38
   asparagine + H2O -> aspartate + H+ + NH3  (cytosol)
   Genes: ASRGL1 or ASPG
   Evidence: PMID 4311065, 4894450 Closed in the default model.

23. MAR03811, EC 6.3.4.5
   aspartate + ATP + citrulline -> AMP + argininosuccinate + H+ + PPi  (cytosol)
   Genes: ASS1
   Evidence: PMID 12055339, 518841, 6194510, 650761, 652976, 7776957

24. MAR03813, EC 4.3.2.1
   arginine + fumarate <-> argininosuccinate  (cytosol)
   Genes: ASL or CRCP
   Evidence: PMID 11092456, 12055339

25. MAR03829, EC 2.6.1.1
   AKG + aspartate <-> glutamate + OAA  (cytosol)
   Genes: GOT1 or GOT1L1
   Evidence: PMID 3207426, 7499788, 7719646

26. MAR03890, EC 6.3.1.2
   ATP + glutamate + NH3 -> ADP + glutamine + Pi  (cytosol)
   Genes: GLUL or LGSN
   Evidence: PMID 11080211, 1356223, 14583610, 16213501, 7595668, 8838581, 9053810

27. MAR09802, EC 3.5.1.2, 3.5.1.38
   glutamine + H2O -> glutamate + H+ + NH3  (cytosol)
   Genes: GLS2
   Evidence: PMID 11015561, 11130979, 17267261, 6704422 Closed in the default model.

28. MAR04690, EC 4.1.1.15
   glutamate + H+ -> 4-aminobutyrate + CO2  (cytosol)
   Genes: GAD1 or GAD2 Closed in the default model.

29. MAR06970, EC 2.6.1.2
   (S)-2-aminobutanoate + AKG <-> 2-oxobutyrate + glutamate  (cytosol)
   Genes: GPT
   Evidence: PMID 6820415

30. MAR03903, EC 6.3.5.4
   aspartate + ATP + glutamine + H2O -> AMP + asparagine + glutamate + H+ + PPi  (cytosol)
   Genes: ASNS
   Evidence: PMID 4216348 Closed in the default model.

31. MAR04196, EC 2.6.1.15, 2.6.1.63
   glutamine + pyruvate -> 2-oxoglutaramate + alanine  (cytosol)
   Genes: KYAT1
   Evidence: PMID 12850267, 1296212, 3003500, 4762917, 4797019, 4822504, 5059882

32. MAR04114, EC 3.5.1.3
   2-oxoglutaramate + H2O -> AKG + H+ + NH3  (cytosol)
   Genes: NIT2
   Evidence: PMID 3003502, 319948, 4436326, 5114531, 894284

33. MAR03899, EC 2.6.1.2
   AKG + alanine -> glutamate + pyruvate  (cytosol)
   Genes: GPT
   Evidence: PMID 15663181, 2088925, 454616 Closed in the default model.

34. MAR07642
   D-alanine <-> alanine  (cytosol)
   Genes: PLPBP

35. MAR03831, EC 4.3.1.1
   aspartate -> fumarate + H+ + NH3  (cytosol)
   Genes: FH

36. MAR07641, EC 1.4.3.1
   D-aspartate + H2O + O2 -> H+ + H2O2 + NH3 + OAA  (peroxisome)
   Genes: DDO

37. MAR08628, EC 3.5.1.15
   H2O + N-acetyl-L-aspartate -> acetate + aspartate  (cytosol)
   Genes: ASPA or ACY3 Closed in the default model.

Genes: GLUD1, GLUD2, ASS1, ASL, CRCP, ALDH4A1, GOT2, GOT1, GOT1L1, FH, ASRGL1, ASPG, GSR, CPS1, GLUL, LGSN, GLS, GLS2, GPT, ASNS, GPT2, NIT2, KYAT1, AADAT, KYAT3, LDHA, GAD1, GAD2, ABAT, TAT, ASPA, ACY3, DDO, PLPBP, ASPNAT, ALDH5A1, KIAA0319